One subsystem of SRR9206254.asm1 (Gibbons-Lab/2021_microbiome_course_data), a genome-scale metabolic model of an organism or community that the file does not name: 25 reactions and 26 genes.
The model file names no subsystems; reactions are grouped by the subsystem or pathway that their identifiers have in BiGG, VMH, KEGG or MetaCyc, so a group may be only a fragment of its pathway.

1. Acyl CoA dehydrogenase  isobutyryl CoA, EC 1.3.99.2
   2 Isobutyryl-CoA + O2 => 2 2-Methylprop-2-enoyl-CoA + 2 H2O  (cytosol)
   MetaNetX MNXR95362

2. Dihydroxy-acid dehydratase (2,3-dihydroxy-3-methylbutanoate), EC 4.2.1.9
   (R)-2,3-Dihydroxy-3-methylbutanoate => 3-Methyl-2-oxobutanoate + H2O  (cytosol)
   Genes: k141_320_105
   Rhea 24809, 24810; KEGG R04441; MetaNetX MNXR97358

3. 2-isopropylmalate synthase, EC 2.3.3.13
   3-Methyl-2-oxobutanoate + Acetyl-CoA + H2O => 3-Carboxy-3-hydroxy-4-methylpentanoate + Coenzyme A + H+  (cytosol)
   Genes: k141_784_2 or k141_784_5
   Rhea 21524, 21525; KEGG R01213; MetaNetX MNXR100879

4. 2-isopropylmalate hydratase, EC 4.2.1.33
   2-Isopropylmaleate + H2O <=> 3-Carboxy-3-hydroxy-4-methylpentanoate  (cytosol)
   Genes: k141_784_3 or k141_784_4 or (k141_784_3 and k141_784_4)
   Rhea 16293, 16294; KEGG R03968; MetaNetX MNXR100826

5. Valine transaminase, EC 2.6.1.42, 2.6.1.6
   2-Oxoglutarate + L-Valine <=> 3-Methyl-2-oxobutanoate + L-Glutamate  (cytosol)
   Genes: k141_421_47 or k141_905_123
   Rhea 24813, 24814; KEGG R01214; MetaNetX MNXR96230

6. Valine-pyruvate aminotransferase, EC 2.6.1.66
   3-Methyl-2-oxobutanoate + L-Alanine <=> Pyruvate + L-Valine  (cytosol)
   Genes: k141_470_75 or k141_740_67
   Rhea 22912, 22913; KEGG R01215; MetaNetX MNXR105217

7. L 3 aminoisobutyrate transaminase
   L-Alanine + (S)-Methylmalonate semialdehyde <=> L-3-Amino-isobutanoate + Pyruvate  (cytosol)
   Genes: k141_714_20

8. 2-aceto-2-hydroxybutanoate synthase, EC 2.2.1.6
   2-Oxobutanoate + H+ + Pyruvate => (S)-2-Aceto-2-hydroxybutanoate + CO2  (cytosol)
   Genes: k141_116_20 or k141_242_5 or k141_320_103 or k141_784_35 or (k141_320_103 and k141_657_49) or (k141_657_49 and k141_784_35)
   Rhea 27654, 27655; KEGG R08648; MetaNetX MNXR95260

9. Ketol-acid reductoisomerase (2-Acetolactate), EC 1.1.1.86
   (S)-2-Aceto-2-hydroxybutanoate + H+ + Nicotinamide adenine dinucleotide phosphate - reduced <=> (R)-2,3-Dihydroxy-3-methylpentanoate + Nicotinamide adenine dinucleotide phosphate  (cytosol)
   Genes: k141_320_100
   Rhea 13493, 13494; MetaNetX MNXR100902

10. Dihydroxy-acid dehydratase (2,3-dihydroxy-3-methylpentanoate), EC 4.2.1.9
   (R)-2,3-Dihydroxy-3-methylpentanoate => (S)-3-Methyl-2-oxopentanoate + H2O  (cytosol)
   Genes: k141_320_105
   Rhea 27694, 27695; KEGG R05070; MetaNetX MNXR97359

11. Isoleucine transaminase, EC 2.6.1.42
   2-Oxoglutarate + L-Isoleucine <=> (S)-3-Methyl-2-oxopentanoate + L-Glutamate  (cytosol)
   Genes: k141_421_47
   Rhea 24801, 24802; KEGG R02199; MetaNetX MNXR96228

12. Leucine transaminase, EC 2.6.1.42, 2.6.1.6, 2.6.1.67
   2-Oxoglutarate + L-Leucine <=> 4-Methyl-2-oxopentanoate + L-Glutamate  (cytosol)
   Genes: k141_421_47
   Rhea 18321, 18322; KEGG R01090; MetaNetX MNXR96229

13. Leucine transaminase (irreversible), EC 2.6.1.42, 2.6.1.6, 2.6.1.67
   4-Methyl-2-oxopentanoate + L-Glutamate => 2-Oxoglutarate + L-Leucine  (cytosol)
   Genes: k141_421_82
   Rhea 18321, 18322; KEGG R01090; MetaNetX MNXR96229

14. Acetolactate synthase, EC 2.2.1.6
   H+ + 2 Pyruvate => (S)-2-Acetolactate + CO2  (cytosol)
   Genes: k141_116_20 or k141_242_5 or k141_320_103 or k141_784_35 or (k141_320_103 and k141_657_49) or (k141_657_49 and k141_784_35)
   Rhea 25249, 25250; KEGG R00226; MetaNetX MNXR95271

15. Ketol-acid reductoisomerase (2,3-dihydroxy-3-methylbutanoate), EC 1.1.1.383, 1.1.1.86
   (R)-2,3-Dihydroxy-3-methylbutanoate + Nicotinamide adenine dinucleotide phosphate <=> (S)-2-Acetolactate + H+ + Nicotinamide adenine dinucleotide phosphate - reduced  (cytosol)
   Genes: k141_320_100
   Rhea 22068, 22069; KEGG R04439; MetaNetX MNXR97523

16. 3-hydroxyisobutyrate dehydrogenase, EC 1.1.1.35
   3-Hydroxy-2-methylpropanoate + Nicotinamide adenine dinucleotide => H+ + (S)-Methylmalonate semialdehyde + Nicotinamide adenine dinucleotide - reduced  (cytosol)
   Genes: k141_712_3
   MetaNetX MNXR100633

17. IBHH
   2 methylbutyraldehyde + Nicotinamide adenine dinucleotide - reduced <=> H+ + Isobutanol + Nicotinamide adenine dinucleotide  (cytosol)
   Genes: k141_470_31 or k141_644_2

18. 3-isopropylmalate dehydrogenase, EC 1.1.1.85
   3-Carboxy-2-hydroxy-4-methylpentanoate + Nicotinamide adenine dinucleotide => 3-Carboxy-4-methyl-2-oxopentanoate + H+ + Nicotinamide adenine dinucleotide - reduced  (cytosol)
   Genes: k141_320_96 or k141_784_6
   Rhea 10892, 10893; KEGG R04426; MetaNetX MNXR100878

19. 2-Oxo-4-methyl-3-carboxypentanoate decarboxylation, EC 1.1.1.85
   3-Carboxy-4-methyl-2-oxopentanoate + H+ => 4-Methyl-2-oxopentanoate + CO2  (cytosol)
   Genes: k141_320_96 or k141_784_6 (can also be spontaneous)
   Rhea 25078, 25079; KEGG R01652; MetaNetX MNXR102180

20. 3-isopropylmalate dehydratase, EC 4.2.1.33
   3-Carboxy-2-hydroxy-4-methylpentanoate <=> 2-Isopropylmaleate + H2O  (cytosol)
   Genes: k141_784_3 or k141_784_4 or (k141_784_3 and k141_784_4)
   Rhea 10676, 10677; KEGG R04001; MetaNetX MNXR100827

21. Isovaleryl CoA synthetase
   3-Methylbutanoic acid + ATP + Coenzyme A => AMP + Isovaleryl-CoA + Diphosphate  (cytosol)
   Genes: k141_533_20

22. MB2CFO
   Flavin adenine dinucleotide oxidized + 2-methylbutanoyl-CoA => Trans-2-Methylbut-2-enoyl-CoA + Flavin adenine dinucleotide reduced + 4 H+  (cytosol)
   Genes: k141_784_46

23. Methylmalonate semialdehyde dehydrogenase, EC 1.2.1.27
   2-Methyl-3-oxopropanoate + Coenzyme A + Nicotinamide adenine dinucleotide => CO2 + Nicotinamide adenine dinucleotide - reduced + Propanoyl-CoA  (cytosol)
   KEGG R00922; MetaNetX MNXR101662

24. L-threonine deaminase, EC 4.3.1.19
   L-Threonine => 2-Oxobutanoate + Ammonium  (cytosol)
   Genes: k141_240_20 or k141_320_103 or k141_750_93
   Rhea 22108, 22109; KEGG R00996; MetaNetX MNXR104714

25. Isoleucine biosynthesi step i
   2-Oxobutanoate + Hydroxy ethyl Thiamin diphosphate => (S)-2-Aceto-2-hydroxybutanoate + Thiamine diphosphate  (cytosol)
   Genes: k141_320_103
   MetaNetX MNXR105294

Subsystem: Valine, leucine, and isoleucine metabolism